# Sulfur cycle - Sutterella faecalis
KEGG pathway sutk01320
Organism: Sutterella faecalis (Prokaryotes > Bacteria > Betaproteobacteria > Sutterella)
Genes are placed on KEGG's reference pathway by orthology. The organism may not use every step.
Class: Pathway map

Sulfur is one of the six most common chemical elements CHNOPS that constitute living organisms. This map shows a biogeochemical cycle of sulfur compounds and how different microorganisms are responsible for chemical transformations under different environments including atmospheric, hydrospheric and lithospheric environments. Details of chemical reactions and responsible enzymes are shown in map00920 for Sulfur metabolism. Here chemical transformations are represented by KEGG modules, including sulfur reduction from elemental sulfur to hydrogen sulfide by sulfur-reducing bacteria and archaea, sulfide oxidation from hydrogen sulfide to elemental sulfur by sulfur-oxidizing phototrophs, sulfur oxidataion from thiosulfate to sulfate by sulfur-oxidizing chemotrophs, dissimilatory sulfate reduction by sulfate-reducing bacteria and archaea, and assimilatory sulfate reduction by both prokaryotes and eukaryotes excluding animals.

## Reactions
  Hydrogen sulfide => L-Cysteine. O-Acetyl-L-serine + Hydrogen sulfide <=> L-Cysteine + Acetate (R00897, EC 2.5.1.47). Catalysed by cysteine synthase: cysK (FG381_07665).

## Modules complete in this genome
  Cysteine biosynthesis, serine => cysteine (M00021)
